One subsystem of iML1515_trimmed_acetate_fva99 (PhysiCelldFBA/dfba_sbml_models), a genome-scale metabolic model of Escherichia coli str. K-12 substr. MG1655: 17 reactions and 19 genes.
The model file names no subsystems; reactions are grouped by the subsystem or pathway that their identifiers have in BiGG, VMH, KEGG or MetaCyc, so a group may be only a fragment of its pathway.

reaction | equation | compartment | EC | gene rule | PMID
Homoserine O-succinyltransferase | L-Homoserine + Succinyl-CoA → CoA + O-Succinyl-L-homoserine | cytosol | 2.3.1.46 | metA [b4013] | -
O-succinylhomoserine lyase (L-cysteine) | L-Cysteine + O-Succinyl-L-homoserine → L-Cystathionine + H+ + Succinate | cytosol | 2.5.1.48 | metB [b3939] | -
Cystathionine b-lyase | L-Cystathionine + H2O → L-Homocysteine + Ammonium + Pyruvate | cytosol | 4.4.1.8 | metC [b3008] or malY [b1622] | -
Homocysteine S-methyltransferase | S-Adenosyl-L-methionine + L-Homocysteine → S-Adenosyl-L-homocysteine + H+ + L-Methionine | cytosol | 2.1.1.10 | mmuM [b0261] | -
S-adenosylhomocysteine nucleosidase | S-Adenosyl-L-homocysteine + H2O → Adenine + S-Ribosyl-L-homocysteine | cytosol | 3.2.2.9 | mtn [b0159] | -
S-ribosylhomocysteine cleavage enzyme | S-Ribosyl-L-homocysteine → 4,5-dihydroxy-2,3-pentanedione + L-Homocysteine | cytosol | 4.4.1.21 | luxS [b2687] | -
Autoinducer-2 kinase | ATP + 4,5-dihydroxy-2,3-pentanedione ⇌ ADP + (4S)-4-hydroxy-5-phosphonooxypentane-2,3-dione + H+ | cytosol | - | lsrK [b1511] | -
Phospho-AI-2 isomerase | (4S)-4-hydroxy-5-phosphonooxypentane-2,3-dione ⇌ 3-hydroxy-5-phosphonooxypentane-2,4-dione | cytosol | - | lsrG [b1518] | -
3-hydroxy-2,4-pentadione 5-phosphate thiolase | CoA + 3-hydroxy-5-phosphonooxypentane-2,4-dione → Acetyl-CoA + Dihydroxyacetone phosphate | cytosol | - | lsrF [b1517] | -
4,5-dihydroxy-2,3-pentanedione cyclization (spontaneous) | 4,5-dihydroxy-2,3-pentanedione → (2R,4S)-2-methyl-2,4-dihydroxydihydrofuran-3-one | cytosol | - | none (spontaneous) | -
(2R,4S)-2-methyl-2,3,3,4-tetrahydroxytetrahydrofuran synthesis (spontaneous) | H2O + (2R,4S)-2-methyl-2,4-dihydroxydihydrofuran-3-one → (2R,4S)-2-methyl-2,3,3,4-tetrahydroxytetrahydrofuran | cytosol | - | none (spontaneous) | -
Methionine synthase | 5-Methyltetrahydrofolate + L-Homocysteine → H+ + L-Methionine + 5,6,7,8-Tetrahydrofolate | cytosol | 2.1.1.13 | metH [b4019] or metE [b3829] | -
Methionine adenosyltransferase | ATP + H2O + L-Methionine → S-Adenosyl-L-methionine + Phosphate + Diphosphate | cytosol | 2.5.1.6 | metK [b2942] | -
Methionine oxidation (spontaneous) | Hydrogen peroxide + L-Methionine → H2O + L-Methionine Sulfoxide | cytosol | - | none (spontaneous) | -
L-methionine-S-oxide reductase | L-Methionine Sulfoxide + Reduced thioredoxin → H2O + L-Methionine + Oxidized thioredoxin | cytosol | 1.8.4.14, 1.8.4.13 | (trxC [b2582] and msrA [b4219]) or (trxA [b3781] and msrA [b4219]) or (bisC [b3551] and trxC [b2582]) or (bisC [b3551] and trxA [b3781]) | -
Methionine oxidation 2 (spontaneous) | Hydrogen peroxide + L-Methionine → H2O + L-methionine-R-sulfoxide | cytosol | - | none (spontaneous) | -
L-methionine-R-sulfoxide reductase | L-methionine-R-sulfoxide + Reduced thioredoxin → H2O + L-Methionine + Oxidized thioredoxin | cytosol | 1.8.4.14 | (trxC [b2582] and msrB [b1778]) or (trxA [b3781] and msrB [b1778]) or (msrC [b1832] and trxA [b3781]) or (msrC [b1832] and trxC [b2582]) | -

Genes: mmuM, metA, luxS, metK, mtn, metC, malY, metB, metH, metE, trxC, msrA, trxA, bisC, msrB, msrC, lsrK, lsrG, lsrF

Subsystem: Methionine Metabolism